One subsystem of Path2Models BMID000000140470, a genome-scale metabolic model of Shewanella loihica (strain ATCC BAA-1088 / PV-4): 4 reactions and 6 genes.
The model assigns no subsystems; reactions are grouped by the KEGG pathway of their KEGG reaction, so a group may be only a fragment of its pathway. Arrows are two-way because the pipeline did not curate directions.

1. L-methionine:2-oxo-acid aminotransferase, EC 2.6.1.-, 2.6.1.88
   4-methylthio-2-oxobutanoate + an L-amino acid <=> a 2-oxocarboxylate + L-methionine zwitterion  (intracellular)
   Genes: MetaCyc_GHQJ_291_MONOMER

2. L-Valine:2-oxoglutarate aminotransferase, EC 2.6.1.42, 2.6.1.6
   3-methyl-2-oxobutanoate + L-glutamate <=> L-valine zwitterion + 2-oxoglutarate  (intracellular)
   Genes: Shew_0278 or Shew_0291 or Shew_1555 or Shew_1914 or MetaCyc_GHQJ_291_MONOMER or MetaCyc_GHQJ_304_MONOMER

3. L-Isoleucine:2-oxoglutarate aminotransferase, EC 2.6.1.42, 2.6.1.67
   2-oxoglutarate + L-isoleucine zwitterion <=> (S)-3-methyl-2-oxovalerate + L-glutamate  (intracellular)
   Genes: Shew_0278 or Shew_0291 or Shew_1555 or MetaCyc_GHQJ_291_MONOMER or MetaCyc_GHQJ_304_MONOMER

4. L-Leucine:2-oxoglutarate aminotransferase, EC 2.6.1.42, 2.6.1.6, 2.6.1.67
   4-methyl-2-oxopentanoate + L-glutamate <=> L-leucine zwitterion + 2-oxoglutarate  (intracellular)
   Genes: Shew_0278 or Shew_0291 or Shew_1555 or MetaCyc_GHQJ_291_MONOMER or MetaCyc_GHQJ_304_MONOMER

Subsystem: Glucosinolate biosynthesis